Gut microbiome atlas model msp_1156: Chloroalkane and chloroalkene degradation
Organism: Solobacterium moorei (metagenomic species pangenome msp_1156)
5 reactions.
The model file names no subsystems; reactions are grouped by the subsystem or pathway that their identifiers have in BiGG, VMH, KEGG or MetaCyc, so a group may be only a fragment of its pathway.

- H2O + Dutch liquid <-> H+ + Cl- + 2-Chloroethanol in the cytosol. 1,2-Dichloroethane halidohydrolase (EC 3.8.1.5), no gene assigned.
- H2O + trans-1,3-Dichloropropene <-> H+ + Cl- + trans-3-Chloro-2-propene-1-ol in the cytosol. trans-1,3-Dichloropropene chlorohydrolase (EC 3.8.1.5), no gene assigned.
- H2O + cis-1,3-Dichloropropene <-> H+ + Cl- + cis-3-Chloro-2-propene-1-ol in the cytosol. cis-1,3-Dichloropropene chlorohydrolase (EC 3.8.1.5), no gene assigned.
- NAD + cis-3-Chloro-2-propene-1-ol <-> NADH + H+ + cis-3-Chloroallyl aldehyde in the cytosol. cis-3-Chloro-2-propene-1-ol:NAD+ oxidoreductase (EC 1.1.1.1), no gene assigned.
- NAD + trans-3-Chloro-2-propene-1-ol <-> NADH + H+ + 3-Chloroallyl aldehyde in the cytosol. trans-3-Chloro-2-propene-1-ol:NAD+ oxidoreductase (EC 1.1.1.1), no gene assigned.